Psychrobacter_sp__S40_bc35__testmultiplegenomes_RAST_fbamodel_SEED_model (TheMEMOLab/SalmonMicrobialGenomeAtlas_SMGA): Peptidoglycan biosynthesis
Organism: Psychrobacter sp.
7 reactions and 7 genes.
The model file names no subsystems; reactions are grouped by the subsystem or pathway that their identifiers have in BiGG, VMH, KEGG or MetaCyc, so a group may be only a fragment of its pathway.

- ATP + Ala-Ala + UDP-N-acetylmuramoyl-L-alanyl-gamma-D-glutamyl-L-lysine → ADP + Phosphate + H+ + UDPMurAc(oyl-L-Ala-D-gamma-Glu-L-Lys-D-Ala-D-Ala) in the cytosol_0. UDP-N-acetylmuramoyl-L-alanyl-D-glutamyl-L-lysine:alanyl-D-alanine (EC 6.3.2.10), encoded by Psychrobacter_sp._S40_bc35__testmultiplegenomes.RAST.CDS.824.
- Undecaprenylphosphate + UDPMurAc(oyl-L-Ala-D-gamma-Glu-L-Lys-D-Ala-D-Ala) ⇌ UMP + MurAc(oyl-L-Ala-D-gamma-Glu-L-Lys-D-Ala-D-Ala)-diphospho- undecaprenol in the cytosol_0. UDPMurAcoyl L Ala D gamma Glu L Lys D Ala D Ala undecaprenyl phosphate phospho N acetylmuramoyl pentapeptide transferase (EC 2.7.8.13), encoded by Psychrobacter_sp._S40_bc35__testmultiplegenomes.RAST.CDS.822 or Psychrobacter_sp._S40_bc35__testmultiplegenomes.RAST.CDS.823.
- Undecaprenylphosphate + UDP-N-acetylmuramoyl-L-alanyl-D-glutamyl-6-carboxy-L-lysyl-D-alanyl- D-alanine ⇌ UMP + Undecaprenyl-diphospho-N-acetylmuramoyl-L-alanyl-D-glutamyl-meso-2-6-diaminopimeloyl-D-alanyl-D-alanine in the cytosol_0. UDP N acetylmuramoyl L alanyl gamma D glutamyl meso 2 6 diaminopimeloyl D alanyl D alanine undecaprenyl phosphate phospho N acetylmuramoyl pentapeptide transferase (EC 2.7.8.13), encoded by Psychrobacter_sp._S40_bc35__testmultiplegenomes.RAST.CDS.822 or Psychrobacter_sp._S40_bc35__testmultiplegenomes.RAST.CDS.823.
- UDP-N-acetylglucosamine + Undecaprenyl-diphospho-N-acetylmuramoyl-L-alanyl-D-glutamyl-meso-2-6-diaminopimeloyl-D-alanyl-D-alanine ⇌ UDP + Undecaprenyl-diphospho-N-acetylmuramoyl--N-acetylglucosamine-L-ala-D-glu-meso-2-6-diaminopimeloyl-D-ala-D-ala in the cytosol_0. UDP N acetyl D glucosamine undecaprenyl diphospho N acetylmuramoyl L alanyl gamma D glutamyl meso 2 6 diaminopimeloyl D alanyl D alanine 4 beta N acetylglucosaminlytransferase (EC 2.4.1.227), encoded by Psychrobacter_sp._S40_bc35__testmultiplegenomes.RAST.CDS.385.
- UDP-N-acetylglucosamine + MurAc(oyl-L-Ala-D-gamma-Glu-L-Lys-D-Ala-D-Ala)-diphospho- undecaprenol ⇌ UDP + Undecaprenyl-diphospho-N-acetylmuramoyl-(N-acetylglucosamine)-L-alanyl-gamma-D-glutamyl-L-lysyl-D-alanyl-D-alanine in the cytosol_0. UDP N acetyl D glucosamine N acetyl alpha D muramyloyl L Ala gamma D Glu L Lys D Ala D Ala diphosphoundecaprenol 4 beta N acetylglucosaminlytransferase (EC 2.4.1.227), encoded by Psychrobacter_sp._S40_bc35__testmultiplegenomes.RAST.CDS.385.
- ATP + NH3 + Undecaprenyl-diphospho-N-acetylmuramoyl-(N-acetylglucosamine)-L-alanyl-gamma-D-glutamyl-L-lysyl-D-alanyl-D-alanine → ADP + Phosphate + H+ + Undecaprenyl-diphospho-N-acetylmuramoyl-(N-acetylglucosamine)-L-alanyl-D-isoglutaminyl-L-lysyl-D-alanyl-D-alanine in the cytosol_0. Undecaprenyl diphospho N acetylmuramoyl N acetylglucosamine L alanyl gamma D glutamyl L lysyl D alanyl D alanine ammonia ligase ADP forming (EC 6.3.5.-), encoded by Psychrobacter_sp._S40_bc35__testmultiplegenomes.RAST.CDS.2451 or Psychrobacter_sp._S40_bc35__testmultiplegenomes.RAST.CDS.2450.
- H2O + Bactoprenyl diphosphate → Phosphate + 2 H+ + Undecaprenylphosphate in the cytosol_0. Undecaprenyl-diphosphate phosphohydrolase (EC 3.6.1.27), encoded by Psychrobacter_sp._S40_bc35__testmultiplegenomes.RAST.CDS.326.